# Metabolic pathways - Burkholderia pseudomallei K96243 (part 3 of 10)
KEGG pathway bps01100
Organism: Burkholderia pseudomallei K96243 (Prokaryotes > Bacteria > Betaproteobacteria > Burkholderia)
Genes are placed on KEGG's reference pathway by orthology. The organism may not use every step.

[Benzoate degradation, benzoate => catechol / methylbenzoate => methylcatechol (module M00551, complete in this genome)]
4) cis-1,2-Dihydroxy-4-methylcyclohexa-3,5-diene-1-carboxylate <=> 4-Methylcatechol. cis-1,2-Dihydroxy-4-methylcyclohexa-3,5-diene-1-carboxylate + NAD+ <=> 4-Methylcatechol + CO2 + NADH + H+ (R05292, EC 1.3.1.67). Catalysed by dihydroxycyclohexadiene carboxylate dehydrogenase: benD.
5) New starting compound: o-Toluate <=> 1,2-Dihydroxy-6-methylcyclohexa-3,5-dienecarboxylate. o-Toluate + Oxygen + NADH + H+ <=> 1,2-Dihydroxy-6-methylcyclohexa-3,5-dienecarboxylate + NAD+ (R05428, EC 1.14.12.-). Catalysed by benzoate/toluate 1,2-dioxygenase subunit alpha: benA; benzoate/toluate 1,2-dioxygenase subunit beta: benB; benzoate/toluate 1,2-dioxygenase reductase component: benC.
6) 1,2-Dihydroxy-6-methylcyclohexa-3,5-dienecarboxylate <=> 2,3-Dihydroxytoluene. 1,2-Dihydroxy-6-methylcyclohexa-3,5-dienecarboxylate + NAD+ <=> 2,3-Dihydroxytoluene + NADH + CO2 + H+ (R05314, EC 1.3.1.68). Catalysed by dihydroxycyclohexadiene carboxylate dehydrogenase: benD.
7) New starting compound: m-Methylbenzoate <=> 1,6-Dihydroxy-5-methylcyclohexa-2,4-dienecarboxylate. m-Methylbenzoate + NADH + Oxygen + H+ <=> 1,6-Dihydroxy-5-methylcyclohexa-2,4-dienecarboxylate + NAD+ (R05665, EC 1.14.12.-). Catalysed by benzoate/toluate 1,2-dioxygenase subunit alpha: benA; benzoate/toluate 1,2-dioxygenase subunit beta: benB; benzoate/toluate 1,2-dioxygenase reductase component: benC.
8) 1,6-Dihydroxy-5-methylcyclohexa-2,4-dienecarboxylate <=> 2,3-Dihydroxytoluene. 1,6-Dihydroxy-5-methylcyclohexa-2,4-dienecarboxylate + NAD+ <=> 2,3-Dihydroxytoluene + CO2 + NADH + H+ (R05309, EC 1.3.1.-). Catalysed by dihydroxycyclohexadiene carboxylate dehydrogenase: benD.

[Ubiquinone biosynthesis, O2-independent, prokaryotes, chorismate (+ polyprenyl-PP) => ubiquinol (module M00989, complete in this genome)]
1) Chorismate <=> 4-Hydroxybenzoate. Reaction R01302 (BPSL1088), as in step 1 of module M00117.
2) 4-Hydroxybenzoate + all-trans-Polyprenyl diphosphate <=> 4-Hydroxy-3-polyprenylbenzoate. Reaction R05000 (ubiA), as in step 2 of module M00117.
3) 4-Hydroxy-3-polyprenylbenzoate <=> 2-Polyprenylphenol. Reaction R04985 (ubiD, BPSL3076), as in step 3 of module M00117.
4) 2-Polyprenylphenol <=> 2-Polyprenyl-6-hydroxyphenol. 2-Polyprenylphenol + Prephenate + Acceptor <=> 2-Polyprenyl-6-hydroxyphenol + Phenylpyruvate + CO2 + Reduced acceptor (R13439, EC 1.97.1.15). Catalysed by 2-(all-trans-polyprenyl)phenol 6-hydroxylase (prephenate) UbiU: BPSL2362; 2-(all-trans-polyprenyl)phenol 6-hydroxylase (prephenate) UbiV: BPSL2361.
5) 2-Polyprenyl-6-hydroxyphenol <=> 2-Polyprenyl-6-methoxyphenol. Reaction R08769 (ubiG), as in step 5 of module M00117.
6) 2-Polyprenyl-6-methoxyphenol <=> 2-Methoxy-6-all-trans-polyprenyl-1,4-benzoquinol. 2-Polyprenyl-6-methoxyphenol + Prephenate + Acceptor <=> 2-Methoxy-6-all-trans-polyprenyl-1,4-benzoquinol + Phenylpyruvate + CO2 + Reduced acceptor (R13440, EC 1.97.1.15). Catalysed by 2-(all-trans-polyprenyl)phenol 6-hydroxylase (prephenate) UbiU: BPSL2362; 2-(all-trans-polyprenyl)phenol 6-hydroxylase (prephenate) UbiV: BPSL2361.
7) 2-Methoxy-6-all-trans-polyprenyl-1,4-benzoquinol <=> 5-Methoxy-2-methyl-3-(all-trans-polyprenyl)benzene-1,4-diol. Reaction R09737 (ubiE), as in step 7 of module M00117.
8) 5-Methoxy-2-methyl-3-(all-trans-polyprenyl)benzene-1,4-diol <=> 3-Demethylubiquinol. 5-Methoxy-2-methyl-3-(all-trans-polyprenyl)benzene-1,4-diol + Prephenate + Acceptor <=> 3-Demethylubiquinol + Phenylpyruvate + CO2 + Reduced acceptor (R13441, EC 1.97.1.15). Catalysed by 2-(all-trans-polyprenyl)phenol 6-hydroxylase (prephenate) UbiU: BPSL2362; 2-(all-trans-polyprenyl)phenol 6-hydroxylase (prephenate) UbiV: BPSL2361.
9) 3-Demethylubiquinol <=> Ubiquinol. Reaction R12657 (ubiG), as in step 9 of module M00117.

[PreQ1 biosynthesis, GTP => 7-Aminomethyl-7-deazaguanine (module M00988, complete in this genome)]
1) GTP <=> Formamidopyrimidine nucleoside triphosphate. Reaction R00428 (folE, BPSS1248, BPSS1761), as in step 1 of module M00126.
2) Formamidopyrimidine nucleoside triphosphate <=> 2,5-Diaminopyrimidine nucleoside triphosphate. Reaction R05046 (folE, BPSS1248, BPSS1761), as in step 2 of module M00126.
3) 2,5-Diaminopyrimidine nucleoside triphosphate <=> 2,5-Diamino-6-(5'-triphosphoryl-3',4'-trihydroxy-2'-oxopentyl)-amino-4-oxopyrimidine. Reaction R05048 (folE, BPSS1248, BPSS1761), as in step 3 of module M00126.
4) 2,5-Diamino-6-(5'-triphosphoryl-3',4'-trihydroxy-2'-oxopentyl)-amino-4-oxopyrimidine <=> 7,8-Dihydroneopterin 3'-triphosphate. Reaction R04639 (folE, BPSS1248, BPSS1761), as in step 4 of module M00126.
5) 7,8-Dihydroneopterin 3'-triphosphate <=> 6-Carboxy-5,6,7,8-tetrahydropterin. 7,8-Dihydroneopterin 3'-triphosphate + H2O <=> 6-Carboxy-5,6,7,8-tetrahydropterin + Acetaldehyde + Triphosphate (R09959, EC 4.1.2.50). Catalysed by 6-pyruvoyltetrahydropterin/6-carboxytetrahydropterin synthase: BPSL0179.
6) 6-Carboxy-5,6,7,8-tetrahydropterin <=> 7-Carboxy-7-carbaguanine. 6-Carboxy-5,6,7,8-tetrahydropterin <=> 7-Carboxy-7-carbaguanine + Ammonia (R10002, EC 4.3.99.3). Catalysed by 7-carboxy-7-deazaguanine synthase: BPSL0178.
7) 7-Carboxy-7-carbaguanine <=> 7-Cyano-7-carbaguanine. 2 ATP + Ammonia + 7-Carboxy-7-carbaguanine <=> 2 AMP + 2 Diphosphate + 7-Cyano-7-carbaguanine (R09978, EC 6.3.4.20). Catalysed by 7-cyano-7-deazaguanine synthase: BPSL0177.
8) 7-Cyano-7-carbaguanine <=> 7-Aminomethyl-7-carbaguanine. 7-Aminomethyl-7-carbaguanine + 2 NADP+ <=> 7-Cyano-7-carbaguanine + 2 NADPH + 2 H+ (R07605, EC 1.7.1.13). Catalysed by 7-cyano-7-deazaguanine reductase: BPSL0632.

[Shikimate pathway, phosphoenolpyruvate + erythrose-4P => chorismate (module M00022, complete in this genome)]
1) Phosphoenolpyruvate + D-Erythrose 4-phosphate <=> 2-Dehydro-3-deoxy-D-arabino-heptonate 7-phosphate. Phosphoenolpyruvate + D-Erythrose 4-phosphate + H2O <=> 2-Dehydro-3-deoxy-D-arabino-heptonate 7-phosphate + Orthophosphate (R01826, EC 2.5.1.54). Catalysed by 3-deoxy-7-phosphoheptulonate synthase: aroG (BPSL2839), aroG (BPSS1295).
2) 2-Dehydro-3-deoxy-D-arabino-heptonate 7-phosphate <=> 3-Dehydroquinate. 2-Dehydro-3-deoxy-D-arabino-heptonate 7-phosphate <=> 3-Dehydroquinate + Orthophosphate (R03083, EC 4.2.3.4). Catalysed by 3-dehydroquinate synthase: aroB (BPSL3168).
3) 3-Dehydroquinate <=> 3-Dehydroshikimate. 3-Dehydroquinate <=> 3-Dehydroshikimate + H2O (R03084, EC 4.2.1.10). Catalysed by 3-dehydroquinate dehydratase II: aroQ1 (BPSL2982), aroQ2 (BPSS0340).
4) 3-Dehydroshikimate <=> Shikimate. Shikimate + NADP+ <=> 3-Dehydroshikimate + NADPH + H+ (R02413, EC 1.1.1.25). Catalysed by shikimate dehydrogenase: aroE (BPSL2976).
5) Shikimate <=> Shikimate 3-phosphate. ATP + Shikimate <=> ADP + Shikimate 3-phosphate (R02412, EC 2.7.1.71). Catalysed by shikimate kinase: aroK (BPSL3169).
6) Shikimate 3-phosphate <=> 5-O-(1-Carboxyvinyl)-3-phosphoshikimate. Phosphoenolpyruvate + Shikimate 3-phosphate <=> Orthophosphate + 5-O-(1-Carboxyvinyl)-3-phosphoshikimate (R03460, EC 2.5.1.19). Catalysed by 3-phosphoshikimate 1-carboxyvinyltransferase: BPSL0683, BPSL0684, aroA_tyrA (BPSL2517).
7) 5-O-(1-Carboxyvinyl)-3-phosphoshikimate <=> Chorismate. 5-O-(1-Carboxyvinyl)-3-phosphoshikimate <=> Chorismate + Orthophosphate (R01714, EC 4.2.3.5). Catalysed by chorismate synthase: aroC (BPSL1962).

[Betaine degradation, bacteria, betaine => pyruvate (module M00975, complete in this genome)]
1) Betaine <=> N,N-Dimethylglycine. Betaine + NADH + H+ + Oxygen <=> N,N-Dimethylglycine + NAD+ + Formaldehyde + H2O (R13016, EC 1.14.13.251). Catalysed by glycine betaine monooxygenase A: BPSS0554; glycine betaine monooxygenase B: BPSS0555.
2) N,N-Dimethylglycine <=> Sarcosine. N,N-Dimethylglycine + 2 Oxidized ferredoxin + H2O <=> Sarcosine + Formaldehyde + 2 Reduced ferredoxin + 2 H+ (R13028, EC 1.5.7.3). Catalysed by N,N-dimethylglycine/sarcosine dehydrogenase: BPSS0550; N,N-dimethylglycine/sarcosine dehydrogenase ferredoxin subunit: BPSS0551; N,N-dimethylglycine/sarcosine catabolism electron transfer flavoprotein subunit alpha: BPSS0552; N,N-dimethylglycine/sarcosine catabolism electron transfer flavoprotein subunit beta: BPSS0553.
3) Sarcosine <=> Glycine. Sarcosine + H2O + Oxygen <=> Glycine + Formaldehyde + Hydrogen peroxide (R00610, EC 1.5.3.1). Catalysed by sarcosine oxidase, subunit alpha: soxA (BPSS1367); sarcosine oxidase, subunit beta: soxB (BPSS1369); sarcosine oxidase, subunit delta: soxD (BPSS1368); sarcosine oxidase, subunit gamma: soxG (BPSS1366). Alternatively: Sarcosine + Tetrahydrofolate + Oxygen <=> Glycine + 5,10-Methylenetetrahydrofolate + Hydrogen peroxide (R12967, EC 1.5.3.24). Catalysed by sarcosine oxidase, subunit alpha: soxA; sarcosine oxidase, subunit beta: soxB; sarcosine oxidase, subunit delta: soxD; sarcosine oxidase, subunit gamma: soxG. Alternatively: Sarcosine + 2 Oxidized ferredoxin + H2O <=> Glycine + Formaldehyde + 2 Reduced ferredoxin + 2 H+ (R13029, EC 1.5.7.3). Catalysed by N,N-dimethylglycine/sarcosine dehydrogenase: BPSS0550; N,N-dimethylglycine/sarcosine dehydrogenase ferredoxin subunit: BPSS0551; N,N-dimethylglycine/sarcosine catabolism electron transfer flavoprotein subunit alpha: BPSS0552; N,N-dimethylglycine/sarcosine catabolism electron transfer flavoprotein subunit beta: BPSS0553.
4) Glycine <=> L-Serine. 5,10-Methylenetetrahydrofolate + Glycine + H2O <=> Tetrahydrofolate + L-Serine (R00945, EC 2.1.2.1). Catalysed by glycine hydroxymethyltransferase: glyA (BPSL2758), glyA (BPSS0547).
5) L-Serine <=> Pyruvate. L-Serine <=> Pyruvate + Ammonia (R00220, EC 4.3.1.17, 4.3.1.19). Catalysed by L-serine dehydratase: sdaA (BPSL3364), sdaB (BPSS1370); threonine dehydratase: ilvA (BPSL0633), BPSL2102, BPSS1279.

[UDP-MurNAc biosynthesis, Fru-6P => UDP-MurNAc (module M00995, complete in this genome)]
1) D-Fructose 6-phosphate <=> D-Glucosamine 6-phosphate. L-Glutamine + D-Fructose 6-phosphate <=> L-Glutamate + D-Glucosamine 6-phosphate (R00768, EC 2.6.1.16). Catalysed by glutamine---fructose-6-phosphate transaminase (isomerizing): glmS1 (BPSL0312), BPSL0497, glmS2 (BPSL1312), glmS3 (BPSS2009).
2) D-Glucosamine 6-phosphate <=> alpha-D-Glucosamine 1-phosphate. alpha-D-Glucosamine 1-phosphate <=> D-Glucosamine 6-phosphate (R02060, EC 5.4.2.10). Catalysed by phosphoglucosamine mutase: BPSL1358.
3) alpha-D-Glucosamine 1-phosphate <=> N-Acetyl-alpha-D-glucosamine 1-phosphate. Acetyl-CoA + alpha-D-Glucosamine 1-phosphate <=> CoA + N-Acetyl-alpha-D-glucosamine 1-phosphate (R05332, EC 2.3.1.157). Catalysed by bifunctional UDP-N-acetylglucosamine pyrophosphorylase / glucosamine-1-phosphate N-acetyltransferase: glmU (BPSL0313).
4) N-Acetyl-alpha-D-glucosamine 1-phosphate <=> UDP-N-acetyl-alpha-D-glucosamine. UTP + N-Acetyl-alpha-D-glucosamine 1-phosphate <=> Diphosphate + UDP-N-acetyl-alpha-D-glucosamine (R00416, EC 2.7.7.23). Catalysed by bifunctional UDP-N-acetylglucosamine pyrophosphorylase / glucosamine-1-phosphate N-acetyltransferase: glmU.
5) UDP-N-acetyl-alpha-D-glucosamine <=> UDP-N-acetyl-3-(1-carboxyvinyl)-D-glucosamine. Phosphoenolpyruvate + UDP-N-acetyl-alpha-D-glucosamine <=> UDP-N-acetyl-3-(1-carboxyvinyl)-D-glucosamine + Orthophosphate (R00660, EC 2.5.1.7). Catalysed by UDP-N-acetylglucosamine 1-carboxyvinyltransferase: murA (BPSL3141), BPSS0984.
6) UDP-N-acetyl-3-(1-carboxyvinyl)-D-glucosamine <=> UDP-N-acetylmuramate. UDP-N-acetylmuramate + NAD+ <=> UDP-N-acetyl-3-(1-carboxyvinyl)-D-glucosamine + NADH + H+ (R03191, EC 1.3.1.98). Catalysed by UDP-N-acetylmuramate dehydrogenase: murB (BPSL0868). Alternatively: UDP-N-acetylmuramate + NADP+ <=> UDP-N-acetyl-3-(1-carboxyvinyl)-D-glucosamine + NADPH + H+ (R03192, EC 1.3.1.98). Catalysed by UDP-N-acetylmuramate dehydrogenase: murB.

[Tryptophan biosynthesis, chorismate => tryptophan (module M00023, complete in this genome)]
1) Chorismate <=> Anthranilate. Chorismate + Ammonia <=> Anthranilate + Pyruvate + H2O (R00985, EC 4.1.3.27). Catalysed by anthranilate synthase component I: trpE (BPSL3050); anthranilate synthase component II: trpG (BPSL3051). Alternatively: Chorismate + L-Glutamine <=> Anthranilate + Pyruvate + L-Glutamate (R00986, EC 4.1.3.27). Catalysed by anthranilate synthase component I: trpE; anthranilate synthase component II: trpG.
2) Anthranilate <=> N-(5-Phospho-D-ribosyl)anthranilate. N-(5-Phospho-D-ribosyl)anthranilate + Diphosphate <=> Anthranilate + 5-Phospho-alpha-D-ribose 1-diphosphate (R01073, EC 2.4.2.18). Catalysed by anthranilate phosphoribosyltransferase: trpD (BPSL3052).
3) N-(5-Phospho-D-ribosyl)anthranilate <=> 1-(2-Carboxyphenylamino)-1-deoxy-D-ribulose 5-phosphate (R03509, EC 5.3.1.24). Catalysed by phosphoribosylanthranilate isomerase: trpF (BPSS1700).
4) 1-(2-Carboxyphenylamino)-1-deoxy-D-ribulose 5-phosphate <=> Indoleglycerol phosphate. 1-(2-Carboxyphenylamino)-1-deoxy-D-ribulose 5-phosphate <=> Indoleglycerol phosphate + CO2 + H2O (R03508, EC 4.1.1.48). Catalysed by indole-3-glycerol phosphate synthase: trpC (BPSL3053).
5) Indoleglycerol phosphate <=> L-Tryptophan. L-Serine + Indoleglycerol phosphate <=> L-Tryptophan + D-Glyceraldehyde 3-phosphate + H2O (R02722, EC 4.2.1.20). Catalysed by tryptophan synthase alpha chain: trpA (BPSS1697); tryptophan synthase beta chain: trpB (BPSS1699).

[Ornithine biosynthesis, glutamate => ornithine (module M00028, complete in this genome)]
1) L-Glutamate <=> N-Acetyl-L-glutamate. Acetyl-CoA + L-Glutamate <=> CoA + N-Acetyl-L-glutamate (R00259, EC 2.3.1.1). Catalysed by glutamate N-acetyltransferase / amino-acid N-acetyltransferase: argJ (BPSL3015); amino-acid N-acetyltransferase: BPSL2325.
2) N-Acetyl-L-glutamate <=> N-Acetyl-L-glutamate 5-phosphate. ATP + N-Acetyl-L-glutamate <=> ADP + N-Acetyl-L-glutamate 5-phosphate (R02649, EC 2.7.2.8). Catalysed by acetylglutamate kinase: argB (BPSL0200).
3) N-Acetyl-L-glutamate 5-phosphate <=> N-Acetyl-L-glutamate 5-semialdehyde. N-Acetyl-L-glutamate 5-semialdehyde + Orthophosphate + NADP+ <=> N-Acetyl-L-glutamate 5-phosphate + NADPH + H+ (R03443, EC 1.2.1.38). Catalysed by N-acetyl-gamma-glutamyl-phosphate reductase: argC (BPSL3246).
4) N-Acetyl-L-glutamate 5-semialdehyde <=> N-Acetylornithine. N-Acetylornithine + 2-Oxoglutarate <=> N-Acetyl-L-glutamate 5-semialdehyde + L-Glutamate (R02283, EC 2.6.1.11). Catalysed by acetylornithine/N-succinyldiaminopimelate aminotransferase: BPSL0926.
5) N-Acetylornithine <=> L-Ornithine. N-Acetylornithine + H2O <=> Acetate + L-Ornithine (R00669, EC 3.5.1.16). Catalysed by acetylornithine deacetylase: BPSL2101. Alternatively: N-Acetylornithine + L-Glutamate <=> L-Ornithine + N-Acetyl-L-glutamate (R02282, EC 2.3.1.35). Catalysed by glutamate N-acetyltransferase / amino-acid N-acetyltransferase: argJ.

[Glyoxylate cycle (module M00012, complete in this genome)]
1) Acetyl-CoA + Oxaloacetate <=> Citrate. Reaction R00351 (BPSL0890, gltA, prpC), as in step 1 of module M00009.
2) Citrate <=> cis-Aconitate. Reaction R01325 (citB), as in step 2 of module M00009.
3) cis-Aconitate <=> Isocitrate. Reaction R01900 (citB), as in step 2 of module M00009.
4) Isocitrate <=> Glyoxylate. Isocitrate <=> Succinate + Glyoxylate (R00479, EC 4.1.3.1). Catalysed by isocitrate/methylisocitrate lyase: aceA.
5) Acetyl-CoA + Glyoxylate <=> (S)-Malate. (S)-Malate + CoA <=> Acetyl-CoA + H2O + Glyoxylate (R00472, EC 2.3.3.9). Catalysed by malate synthase: aceB (BPSL2192).
6) (S)-Malate <=> Oxaloacetate. Reaction R00342 (mdh), as in step 10 of module M00009.

[Threonine biosynthesis, aspartate => homoserine => threonine (module M00018, complete in this genome)]
1) L-Aspartate <=> 4-Phospho-L-aspartate. Reaction R00480 (ask), as in step 1 of module M00016.
2) 4-Phospho-L-aspartate <=> L-Aspartate 4-semialdehyde. Reaction R02291 (asd), as in step 2 of module M00016.
3) L-Aspartate 4-semialdehyde <=> L-Homoserine. L-Homoserine + NAD+ <=> L-Aspartate 4-semialdehyde + NADH + H+ (R01773, EC 1.1.1.3). Catalysed by homoserine dehydrogenase: hom (BPSL1477). Alternatively: L-Homoserine + NADP+ <=> L-Aspartate 4-semialdehyde + NADPH + H+ (R01775, EC 1.1.1.3). Catalysed by homoserine dehydrogenase: hom.
4) L-Homoserine <=> O-Phospho-L-homoserine. ATP + L-Homoserine <=> ADP + O-Phospho-L-homoserine (R01771, EC 2.7.1.39). Catalysed by homoserine kinase type II: thrB (BPSS1779).
5) O-Phospho-L-homoserine <=> L-Threonine. O-Phospho-L-homoserine + H2O <=> L-Threonine + Orthophosphate (R01466, EC 4.2.3.1). Catalysed by threonine synthase: thrC (BPSL1478).

[Pyrimidine deoxyribonucleotide biosynthesis, UDP => dTTP (module M00938, complete in this genome)]
1) UDP <=> dUDP. Reaction R02018 (BPSL2992, BPSS0479, BPSS2282, nrdB), as in step 7 of module M00053.
2) dUDP <=> dUTP. Reaction R02331 (ndk), as in step 8 of module M00053.
3) dUTP <=> dUMP. dUTP + H2O <=> dUMP + Diphosphate (R02100, EC 3.6.1.23). Catalysed by dUTP diphosphatase: dut (BPSL0903).
4) dUMP <=> dTMP. dUMP + 5,10-Methylenetetrahydrofolate <=> Dihydrofolate + dTMP (R02101, EC 2.1.1.45). Catalysed by thymidylate synthase: BPSL2473, BPSS1106.
5) dTMP <=> dTDP. ATP + dTMP <=> ADP + dTDP (R02094, EC 2.7.4.9). Catalysed by dTMP kinase: BPSL1436.
6) dTDP <=> dTTP. ATP + dTDP <=> ADP + dTTP (R02093, EC 2.7.4.6). Catalysed by nucleoside-diphosphate kinase: ndk.

[Adenine ribonucleotide degradation, AMP => Urate (module M00958, complete in this genome)]
1) AMP <=> IMP. Reaction R00181. No gene is listed for this step.
2) IMP <=> Inosine. IMP + H2O <=> Inosine + Orthophosphate (R01126, EC 3.1.3.5). Catalysed by 5'/3'-nucleotidase: surE (BPSL1502).
3) From the substrate of step 1: AMP <=> Adenosine. AMP + H2O <=> Adenosine + Orthophosphate (R00183, EC 3.1.3.5). Catalysed by 5'/3'-nucleotidase: surE.
4) Adenosine <=> Inosine. Adenosine + H2O <=> Inosine + Ammonia (R01560, EC 3.5.4.4). Catalysed by adenosine deaminase: add (BPSL2539); purine-nucleoside/S-methyl-5'-thioadenosine phosphorylase / adenosine deaminase: BPSL1533.
5) Inosine <=> Hypoxanthine. Inosine + Orthophosphate <=> Hypoxanthine + alpha-D-Ribose 1-phosphate (R01863, EC 2.4.2.1). Catalysed by purine-nucleoside/S-methyl-5'-thioadenosine phosphorylase / adenosine deaminase: BPSL1533.
6) Hypoxanthine <=> Xanthine. Hypoxanthine + NAD+ + H2O <=> Xanthine + NADH + H+ (R01768, EC 1.17.1.4). Catalysed by xanthine dehydrogenase small subunit: xdhA (BPSL2728); xanthine dehydrogenase large subunit: xdhB (BPSL2727).
7) Xanthine <=> Urate. Xanthine + NAD+ + H2O <=> Urate + NADH + H+ (R02103, EC 1.17.1.4). Catalysed by xanthine dehydrogenase small subunit: xdhA; xanthine dehydrogenase large subunit: xdhB.

[Guanine ribonucleotide biosynthesis, IMP => GDP,GTP (module M00050, complete in this genome)]
1) IMP <=> Xanthosine 5'-phosphate. IMP + NAD+ + H2O <=> Xanthosine 5'-phosphate + NADH + H+ (R01130, EC 1.1.1.205). Catalysed by IMP dehydrogenase: guaB (BPSL2129).
2) Xanthosine 5'-phosphate <=> GMP. ATP + Xanthosine 5'-phosphate + Ammonia <=> AMP + Diphosphate + GMP (R01230, EC 6.3.5.2). Catalysed by GMP synthase (glutamine-hydrolysing): guaA (BPSL2127), BPSL3430. Alternatively: ATP + Xanthosine 5'-phosphate + L-Glutamine + H2O <=> AMP + Diphosphate + GMP + L-Glutamate (R01231, EC 6.3.5.2). Catalysed by GMP synthase (glutamine-hydrolysing): guaA, BPSL3430.
3) GMP <=> GDP. ATP + GMP <=> ADP + GDP (R00332, EC 2.7.4.8). Catalysed by guanylate kinase: gmk (BPSL2563).
4) GDP <=> GTP. ATP + GDP <=> ADP + GTP (R00330, EC 2.7.4.6). Catalysed by nucleoside-diphosphate kinase: ndk.

[Pyrimidine ribonucleotide biosynthesis, UMP => UDP/UTP,CDP/CTP (module M00052, complete in this genome)]
1) UMP <=> UDP. ATP + UMP <=> ADP + UDP (R00158, EC 2.7.4.22). Catalysed by uridylate kinase: pyrH (BPSL2157).
2) UDP <=> UTP. ATP + UDP <=> ADP + UTP (R00156, EC 2.7.4.6). Catalysed by nucleoside-diphosphate kinase: ndk.
3) UTP <=> CTP. ATP + UTP + Ammonia <=> ADP + Orthophosphate + CTP (R00571, EC 6.3.4.2). Catalysed by CTP synthase: pyrG (BPSL2272). Alternatively: ATP + UTP + L-Glutamine + H2O <=> ADP + Orthophosphate + CTP + L-Glutamate (R00573, EC 6.3.4.2). Catalysed by CTP synthase: pyrG.
4) CTP <=> CDP. ATP + CDP <=> ADP + CTP (R00570, EC 2.7.4.6). Catalysed by nucleoside-diphosphate kinase: ndk.

[ADP-LDmanHep biosynthesis, sedoheptulose-7P => ADP-LDmanHep (module M00064, complete in this genome)]
1) Sedoheptulose 7-phosphate <=> D-glycero-beta-D-manno-Heptose 7-phosphate (R05645, EC 5.3.1.28). Catalysed by D-sedoheptulose 7-phosphate isomerase: gmhA (BPSL2795), BPSL3273.
2) D-glycero-beta-D-manno-Heptose 7-phosphate <=> D-glycero-beta-D-manno-Heptose 1,7-bisphosphate. ATP + D-glycero-beta-D-manno-Heptose 7-phosphate <=> ADP + D-glycero-beta-D-manno-Heptose 1,7-bisphosphate (R05646, EC 2.7.1.167). Catalysed by D-glycero-beta-D-manno-heptose-7-phosphate kinase: waaE (BPSL2510).
3) D-glycero-beta-D-manno-Heptose 1,7-bisphosphate <=> D-glycero-beta-D-manno-Heptose 1-phosphate. D-glycero-beta-D-manno-Heptose 1,7-bisphosphate + H2O <=> D-glycero-beta-D-manno-Heptose 1-phosphate + Orthophosphate (R05647, EC 3.1.3.82). Catalysed by D-glycero-D-manno-heptose 1,7-bisphosphate phosphatase: BPSL0666, wcbN (BPSL2793), BPSS2256.
4) D-glycero-beta-D-manno-Heptose 1-phosphate <=> ADP-D-glycero-beta-D-manno-heptose. ATP + D-glycero-beta-D-manno-Heptose 1-phosphate <=> Diphosphate + ADP-D-glycero-beta-D-manno-heptose (R05644, EC 2.7.7.70). Catalysed by D-glycero-beta-D-manno-heptose 1-phosphate adenylyltransferase: BPSL0395.
5) ADP-D-glycero-beta-D-manno-heptose <=> ADP-L-glycero-beta-D-manno-heptose (R05176, EC 5.1.3.20). Catalysed by ADP-L-glycero-D-manno-heptose 6-epimerase: gmhD (BPSL2509).

[Tyrosine degradation, tyrosine => homogentisate (module M00044, complete in this genome)]
1) L-Tyrosine <=> 3-(4-Hydroxyphenyl)pyruvate. L-Tyrosine + 2-Oxoglutarate <=> 3-(4-Hydroxyphenyl)pyruvate + L-Glutamate (R00734, EC 2.6.1.57, 2.6.1.9). Catalysed by histidinol-phosphate aminotransferase: BPSL0518, BPSL1724, hisC; aromatic-amino-acid transaminase: tyrB (BPSS0355), tyrB1 (BPSS0808), tyrB2 (BPSS2200).
2) 3-(4-Hydroxyphenyl)pyruvate <=> Homogentisate. 3-(4-Hydroxyphenyl)pyruvate + Oxygen <=> Homogentisate + CO2 (R02521, EC 1.13.11.27). Catalysed by 4-hydroxyphenylpyruvate dioxygenase: BPSL3239.
3) Homogentisate <=> 4-Maleylacetoacetate. Homogentisate + Oxygen <=> 4-Maleylacetoacetate (R02519, EC 1.13.11.5). Catalysed by homogentisate 1,2-dioxygenase: hmgA (BPSL2739).
4) 4-Maleylacetoacetate <=> 4-Fumarylacetoacetate (R03181, EC 5.2.1.2). Catalysed by maleylacetoacetate isomerase: BPSL0513.
5) 4-Fumarylacetoacetate <=> Acetoacetate + Fumarate. Acetoacetate + Fumarate <=> 4-Fumarylacetoacetate + H2O (R01364, EC 3.7.1.2). Catalysed by fumarylacetoacetase: BPSL2738; fumarylacetoacetate (FAA) hydrolase: BPSL0390.

[Histidine degradation, histidine => N-formiminoglutamate => glutamate (module M00045, complete in this genome)]
1) L-Histidine <=> Urocanate. L-Histidine <=> Urocanate + Ammonia (R01168, EC 4.3.1.3). Catalysed by histidine ammonia-lyase: BPSL1676, hutH (BPSL2344).
2) Urocanate <=> 4-Imidazolone-5-propanoate. 4-Imidazolone-5-propanoate <=> Urocanate + H2O (R02914, EC 4.2.1.49). Catalysed by urocanate hydratase: BPSL1678, hutU (BPSL2342).
3) 4-Imidazolone-5-propanoate <=> N-Formimino-L-glutamate. 4-Imidazolone-5-propanoate + H2O <=> N-Formimino-L-glutamate (R02288, EC 3.5.2.7). Catalysed by imidazolonepropionase: BPSL2340.
4) N-Formimino-L-glutamate <=> N-Formyl-L-glutamate. N-Formimino-L-glutamate + H2O <=> N-Formyl-L-glutamate + Ammonia (R02286, EC 3.5.3.13). Catalysed by formimidoylglutamate deiminase: BPSL2339.
5) N-Formyl-L-glutamate <=> L-Glutamate. N-Formyl-L-glutamate + H2O <=> Formate + L-Glutamate (R00525, EC 3.5.1.68). Catalysed by N-formylglutamate deformylase: BPSL2338.

[Pantothenate biosynthesis, valine/L-aspartate => pantothenate (module M00119, complete in this genome)]
1) L-Valine <=> 3-Methyl-2-oxobutanoic acid. Reaction R01214 (ilvE), as in step 5 of module M00019.
2) 3-Methyl-2-oxobutanoic acid <=> 2-Dehydropantoate. 5,10-Methylenetetrahydrofolate + 3-Methyl-2-oxobutanoic acid + H2O <=> Tetrahydrofolate + 2-Dehydropantoate (R01226, EC 2.1.2.11). Catalysed by 3-methyl-2-oxobutanoate hydroxymethyltransferase: panB (BPSL2824).
3) 2-Dehydropantoate <=> (R)-Pantoate. (R)-Pantoate + NADP+ <=> 2-Dehydropantoate + NADPH + H+ (R02472, EC 1.1.1.169). Catalysed by 2-dehydropantoate 2-reductase: BPSL0844, BPSL0885, BPSL1399.
4) New starting compound: L-Aspartate <=> beta-Alanine. L-Aspartate <=> beta-Alanine + CO2 (R00489, EC 4.1.1.11). Catalysed by aspartate 1-decarboxylase: panD (BPSL0990).
5) (R)-Pantoate + beta-Alanine <=> Pantothenate. ATP + (R)-Pantoate + beta-Alanine <=> AMP + Diphosphate + Pantothenate (R02473, EC 6.3.2.1). Catalysed by pantoate--beta-alanine ligase: panC (BPSL0991).

[Coenzyme A biosynthesis, pantothenate => CoA (module M00120, complete in this genome)]
1) Pantothenate <=> D-4'-Phosphopantothenate. ATP + Pantothenate <=> ADP + D-4'-Phosphopantothenate (R03018, EC 2.7.1.33). Catalysed by type III pantothenate kinase: BPSL0397.
2) D-4'-Phosphopantothenate <=> (R)-4'-Phosphopantothenoyl-L-cysteine. CTP + D-4'-Phosphopantothenate + L-Cysteine <=> CMP + Diphosphate + (R)-4'-Phosphopantothenoyl-L-cysteine (R04231, EC 6.3.2.5). Catalysed by phosphopantothenoylcysteine decarboxylase / phosphopantothenate---cysteine ligase: dfp (BPSL0904).
3) (R)-4'-Phosphopantothenoyl-L-cysteine <=> Pantetheine 4'-phosphate. (R)-4'-Phosphopantothenoyl-L-cysteine <=> Pantetheine 4'-phosphate + CO2 (R03269, EC 4.1.1.36). Catalysed by phosphopantothenoylcysteine decarboxylase / phosphopantothenate---cysteine ligase: dfp.
4) Pantetheine 4'-phosphate <=> Dephospho-CoA. ATP + Pantetheine 4'-phosphate <=> Diphosphate + Dephospho-CoA (R03035, EC 2.7.7.3). Catalysed by pantetheine-phosphate adenylyltransferase: coaD (BPSL0516).
5) Dephospho-CoA <=> CoA. ATP + Dephospho-CoA <=> ADP + CoA (R00130, EC 2.7.1.24). Catalysed by dephospho-CoA kinase: coaE (BPSL3011).

[Biotin biosynthesis, pimeloyl-ACP/CoA => biotin (module M00123, complete in this genome)]
1) Pimeloyl-[acyl-carrier protein] <=> 8-Amino-7-oxononanoate. Pimeloyl-[acyl-carrier protein] + L-Alanine <=> 8-Amino-7-oxononanoate + Acyl-carrier protein + CO2 (R10124, EC 2.3.1.47). Catalysed by 8-amino-7-oxononanoate synthase: bioF (BPSL0366).
2) New starting compound: Pimeloyl-CoA <=> 8-Amino-7-oxononanoate. Pimeloyl-CoA + L-Alanine <=> 8-Amino-7-oxononanoate + CoA + CO2 (R03210, EC 2.3.1.47). Catalysed by 8-amino-7-oxononanoate synthase: bioF.
3) 8-Amino-7-oxononanoate <=> 7,8-Diaminononanoate. S-Adenosyl-L-methionine + 8-Amino-7-oxononanoate <=> S-Adenosyl-4-methylthio-2-oxobutanoate + 7,8-Diaminononanoate (R03231, EC 2.6.1.62). Catalysed by adenosylmethionine---8-amino-7-oxononanoate aminotransferase: bioA (BPSL0367).
4) 7,8-Diaminononanoate <=> Dethiobiotin. ATP + 7,8-Diaminononanoate + CO2 <=> ADP + Orthophosphate + Dethiobiotin (R03182, EC 6.3.3.3). Catalysed by dethiobiotin synthetase: bioD (BPSL0365).
5) Dethiobiotin <=> Biotin. Dethiobiotin + Sulfur donor + 2 S-Adenosyl-L-methionine + 2 e- + 2 H+ <=> Biotin + 2 L-Methionine + 2 5'-Deoxyadenosine (R01078, EC 2.8.1.6). Catalysed by biotin synthase: bioB (BPSL0364).

[Homoprotocatechuate degradation, homoprotocatechuate => 2-oxohept-3-enedioate (module M00533, complete in this genome)]
1) 3,4-Dihydroxyphenylacetate <=> 2-Hydroxy-5-carboxymethylmuconate semialdehyde. 3,4-Dihydroxyphenylacetate + Oxygen <=> 2-Hydroxy-5-carboxymethylmuconate semialdehyde (R03303, EC 1.13.11.15). Catalysed by 3,4-dihydroxyphenylacetate 2,3-dioxygenase: hpcB (BPSS0695).
2) 2-Hydroxy-5-carboxymethylmuconate semialdehyde <=> 5-Carboxymethyl-2-hydroxymuconate. 2-Hydroxy-5-carboxymethylmuconate semialdehyde + NAD+ + H2O <=> 5-Carboxymethyl-2-hydroxymuconate + NADH + H+ (R04418, EC 1.2.1.60). Catalysed by 5-carboxymethyl-2-hydroxymuconic-semialdehyde dehydrogenase: hpcC (BPSS0694).
3) 5-Carboxymethyl-2-hydroxymuconate <=> 5-Carboxy-2-oxohept-3-enedioate (R04379, EC 5.3.3.10). Catalysed by 5-carboxymethyl-2-hydroxymuconate isomerase: hpcD (BPSS0696).
4) 5-Carboxy-2-oxohept-3-enedioate <=> 2-Hydroxyhepta-2,4-dienedioate. 5-Carboxy-2-oxohept-3-enedioate <=> 2-Hydroxyhepta-2,4-dienedioate + CO2 (R04380, EC 4.1.1.68). Catalysed by 5-oxopent-3-ene-1,2,5-tricarboxylate decarboxylase / 2-hydroxyhepta-2,4-diene-1,7-dioate isomerase: BPSS0692, BPSS0693.
5) 2-Hydroxyhepta-2,4-dienedioate <=> 2-Oxohept-3-enedioate. 2-Oxohept-3-enedioate <=> 2-Hydroxyhepta-2,4-dienedioate (R04134, EC 5.3.3.-). Catalysed by 5-oxopent-3-ene-1,2,5-tricarboxylate decarboxylase / 2-hydroxyhepta-2,4-diene-1,7-dioate isomerase: BPSS0692, BPSS0693.

[Galactonate degradation, De Ley-Doudoroff pathway, galactonate => glycerate-3P (module M00552, complete in this genome)]
1) D-Galactonate <=> 2-Dehydro-3-deoxy-D-galactonate. D-Galactonate <=> 2-Dehydro-3-deoxy-D-galactonate + H2O (R03033, EC 4.2.1.6). Catalysed by galactonate dehydratase: BPSL0699.
2) 2-Dehydro-3-deoxy-D-galactonate <=> 2-Dehydro-3-deoxy-6-phospho-D-galactonate. ATP + 2-Dehydro-3-deoxy-D-galactonate <=> ADP + 2-Dehydro-3-deoxy-6-phospho-D-galactonate (R03387, EC 2.7.1.58). Catalysed by 2-dehydro-3-deoxygalactonokinase: BPSL2971.
3) 2-Dehydro-3-deoxy-6-phospho-D-galactonate <=> D-Glyceraldehyde 3-phosphate. 2-Dehydro-3-deoxy-6-phospho-D-galactonate <=> Pyruvate + D-Glyceraldehyde 3-phosphate (R01064, EC 4.1.2.21). Catalysed by 2-dehydro-3-deoxyphosphogalactonate aldolase: BPSL2970.
4) D-Glyceraldehyde 3-phosphate <=> 3-Phospho-D-glyceroyl phosphate. Reaction R01061 (gapA), as in step 6 of module M00001.
5) 3-Phospho-D-glyceroyl phosphate <=> 3-Phospho-D-glycerate. Reaction R01512 (pgk), as in step 7 of module M00001.

[Arginine succinyltransferase pathway, arginine => glutamate (module M00879, complete in this genome)]
1) L-Arginine <=> N2-Succinyl-L-arginine. Succinyl-CoA + L-Arginine <=> CoA + N2-Succinyl-L-arginine (R00832, EC 2.3.1.109). Catalysed by arginine N-succinyltransferase: BPSL2388, BPSL2389.
2) N2-Succinyl-L-arginine <=> N2-Succinyl-L-ornithine. N2-Succinyl-L-arginine + 2 H2O <=> N2-Succinyl-L-ornithine + CO2 + 2 Ammonia (R04189, EC 3.5.3.23). Catalysed by succinylarginine dihydrolase: astB (BPSL2386).
3) N2-Succinyl-L-ornithine <=> N-Succinyl-L-glutamate 5-semialdehyde. N2-Succinyl-L-ornithine + 2-Oxoglutarate <=> N-Succinyl-L-glutamate 5-semialdehyde + L-Glutamate (R04217, EC 2.6.1.81). Catalysed by succinylornithine aminotransferase: argM (BPSL2390).
4) N-Succinyl-L-glutamate 5-semialdehyde <=> N-Succinyl-L-glutamate. N-Succinyl-L-glutamate 5-semialdehyde + NAD+ + H2O <=> N-Succinyl-L-glutamate + NADH + H+ (R05049, EC 1.2.1.71). Catalysed by succinylglutamic semialdehyde dehydrogenase: astD (BPSL2387).
5) N-Succinyl-L-glutamate <=> L-Glutamate. N-Succinyl-L-glutamate + H2O <=> L-Glutamate + Succinate (R00411, EC 3.5.1.96). Catalysed by succinylglutamate desuccinylase: astE (BPSL2385).
